One subsystem of HOT1A3_NCBI_EC_numbers_gapfill_model_SEED_model (wosnat/HOT1A3-model), a genome-scale metabolic model of an organism or community that the file does not name: 7 reactions and 7 genes.
The model file names no subsystems; reactions are grouped by the subsystem or pathway that their identifiers have in BiGG, VMH, KEGG or MetaCyc, so a group may be only a fragment of its pathway.

1. ATP:D-glucose 6-phosphotransferase, EC 2.7.1.1, 2.7.1.2
   ATP + D-Glucose <-> ADP + H+ + D-glucose-6-phosphate  (cytosol_0)
   Genes: ACZ81_RS11740

2. dTTP:alpha-D-glucose-1-phosphate thymidylyltransferase, EC 2.7.7.24
   Glucose-1-phosphate + TTP -> PPi + dTDPglucose  (cytosol_0)
   Genes: ACZ81_RS17055

3. dTDPglucose 4,6-hydro-lyase, EC 4.2.1.46
   dTDPglucose -> H2O + dTDP-4-oxo-6-deoxy-D-glucose  (cytosol_0)
   Genes: ACZ81_RS17040

4. dTDP-4-dehydro-6-deoxy-D-glucose 3,5-epimerase, EC 5.1.3.13
   dTDP-4-oxo-6-deoxy-D-glucose <-> dTDP-4-oxo-L-rhamnose  (cytosol_0)
   Genes: ACZ81_RS17050

5. dTDP-6-deoxy-L-mannose:NADP+ 4-oxidoreductase, EC 1.1.1.133
   NADP + dTDP-rhamnose <-> NADPH + H+ + dTDP-4-oxo-L-rhamnose  (cytosol_0)
   Genes: ACZ81_RS17045

6. 1D myo Inositol 3 phosphate phosphohydrolase, EC 3.1.3.25
   H2O + Inositol 3-phosphate -> Phosphate + L-Inositol  (cytosol_0)
   Genes: ACZ81_RS13565

7. alpha D glucose 1 6 phosphomutase, EC 5.4.2.2
   Glucose-1-phosphate <-> beta-D-Glucose 6-phosphate  (cytosol_0)
   Genes: ACZ81_RS07420

Subsystem: Streptomycin biosynthesis